AGORA2 Acinetobacter baumannii AB 2008 15 69: Others
Organism: Acinetobacter baumannii AB 2008 15 69
4 reactions and 8 genes.

1. Malonate decarboxylase, EC 4.1.1.89
   Malonate + H+ → Acetate + CO2  (cytosol)
   Genes: B754_RS0103490 and unknown genes and B754_RS0103510 and B754_RS0103500 and B754_RS0103505 and unknown gene

2. NADPH protein-disulfide oxidoreductase
   NADP+ + Protein dithiol ⇌ H+ + NADPH + Protein disulfide  (cytosol)
   Genes: B754_RS0110835

3. Tricarballylate oxidase
   Ubiquinone-8 + Tricarballylate → cis-Aconitate + Ubiquinol-8  (cytosol)
   Genes: B754_RS0119520 and B754_RS0119515

4. Peptide-methionine thioredoxin-disulfide S-oxidoreductase
   H2O + Peptide-L-methionine + Oxidized thioredoxin ⇌ Peptide-L-methionine (R)-S-oxide + Reduced thioredoxin  (cytosol)
   Genes: B754_RS0115600

Genes: B754_RS0103490, B754_RS0103510, B754_RS0103500, B754_RS0103505, B754_RS0110835, B754_RS0119520, B754_RS0119515, B754_RS0115600